One subsystem of Path2Models BMID000000140423, a genome-scale metabolic model of Pseudomonas putida (strain GB-1): 8 reactions and 28 genes.
The model assigns no subsystems; reactions are grouped by the KEGG pathway of their KEGG reaction, so a group may be only a fragment of its pathway. Arrows are two-way because the pipeline did not curate directions.

1. biphenyl,NADH2:oxygen oxidoreductase (2,3-hydroxylating), EC 1.14.12.18
   H(+) + NADH(2-) + biphenyl + dioxygen ⇌ (1S,2R)-3-phenylcyclohexa-3,5-diene-1,2-diol + NAD(+)  (intracellular)
   Genes: PputGB1_2815

2. biphenyl,NADH:oxygen oxidoreductase (2,3-hydroxylating), EC 1.14.12.18
   H(+) + biphenyl + dioxygen + NADPH ⇌ (1S,2R)-3-phenylcyclohexa-3,5-diene-1,2-diol + NADP(+)  (intracellular)
   Genes: PputGB1_2815

3. R05262, EC 1.14.12.18
   H(+) + dioxygen + NADPH + 4-chlorobiphenyl ⇌ NADP(+) + (1S,2R)-3-(4-chlorophenyl)cyclohexa-3,5-diene-1,2-diol  (intracellular)
   Genes: PputGB1_2815

4. biphenyl,NADH:oxygen oxidoreductase (2,3-hydroxylating), EC 1.14.12.18
   H(+) + NADH(2-) + dioxygen + 4-chlorobiphenyl ⇌ (1S,2R)-3-(4-chlorophenyl)cyclohexa-3,5-diene-1,2-diol + NAD(+)  (intracellular)
   Genes: PputGB1_2815

5. salicylate,NADH:oxygen oxidoreductase (1-hydroxylating, decarboxylating), EC 1.14.13.1
   2 H(+) + NADH(2-) + salicylate + dioxygen ⇌ CO(2) + catechol + H2O + NAD(+)  (intracellular)
   Genes: PputGB1_3586 or MetaCyc_GIXB_3647_MONOMER

6. 4-Oxalocrotonate carboxy-lyase, EC 4.1.1.77
   H(+) + (3E)-2-oxohex-3-enedioate ⇌ CO(2) + 2-Hydroxy-2,4-pentadienoate  (intracellular)
   Genes: MetaCyc_GIXB_3560_MONOMER

7. acetaldehyde:NAD+ oxidoreductase (CoA-acetylating), EC 1.2.1.10
   H(+) + NADH(2-) + acetyl-CoA(4-) ⇌ CoA + acetaldehyde + NAD(+)  (intracellular)
   Genes: MetaCyc_GIXB_607_MONOMER or MetaCyc_GIXB_771_MONOMER or MetaCyc_GIXB_1925_MONOMER or MetaCyc_GIXB_2246_MONOMER or MetaCyc_GIXB_2285_MONOMER or MetaCyc_GIXB_2322_MONOMER or MetaCyc_GIXB_2374_MONOMER or MetaCyc_GIXB_2553_MONOMER or MetaCyc_GIXB_2686_MONOMER or MetaCyc_GIXB_2763_MONOMER or MetaCyc_GIXB_3080_MONOMER or MetaCyc_GIXB_3158_MONOMER or MetaCyc_GIXB_3179_MONOMER or MetaCyc_GIXB_3300_MONOMER or MetaCyc_GIXB_3305_MONOMER or MetaCyc_GIXB_3309_MONOMER or MetaCyc_GIXB_3571_MONOMER or MetaCyc_GIXB_4179_MONOMER or MetaCyc_GIXB_4205_MONOMER or MetaCyc_GIXB_5255_MONOMER or MetaCyc_GIXB_5395_MONOMER or MetaCyc_GIXB_5415_MONOMER

8. R03966, EC 5.3.2.-, 5.3.2.6
   (3E)-2-oxohex-3-enedioate ⇌ (3E)-2-oxohex-3-enedioate  (intracellular)
   Genes: PputGB1_2281 or MetaCyc_GIXB_2341_MONOMER

Subsystem: Dioxin degradation